One subsystem of Path2Models BMID000000141323, a genome-scale metabolic model of Streptococcus pasteurianus (strain ATCC 43144 / JCM 5346 / CDC 1723-81): 31 reactions and 44 genes.
The model assigns no subsystems; reactions are grouped by the KEGG pathway of their KEGG reaction, so a group may be only a fragment of its pathway. Arrows are two-way because the pipeline did not curate directions.

reaction | equation | compartment | EC | gene rule | PMID
acetyl-CoA:phosphate acetyltransferase | CoA + acetyl phosphate(2-) ⇌ acetyl-CoA(4-) + phosphate | intracellular | 2.3.1.8 | SGPB_0879 or MetaCyc_GJYA_946_MONOMER | -
acetyl-CoA:enzyme N6-(dihydrolipoyl)lysine S-acetyltransferase | dihydrolipoylprotein + acetyl-CoA(4-) ⇌ CoA + [Dihydrolipoyllysine-residue acetyltransferase] S-acetyldihydrolipoyllysine | intracellular | 2.3.1.12 | SGPB_0743 or SGPB_0741 or SGPB_0742 or SGPB_0744 | -
R03270 | H(+) + [Dihydrolipoyllysine-residue acetyltransferase] S-acetyldihydrolipoyllysine + Thiamine diphosphate ⇌ 2-Hydroxyethyl-ThPP + Enzyme N6-(lipoyl)lysine | intracellular | 1.2.4.1 | SGPB_0741 or SGPB_0742 or SGPB_0743 or SGPB_0744 | -
pyruvate:thiamin diphosphate acetaldehydetransferase (decarboxylating) | H(+) + H(+) + pyruvate + Thiamine diphosphate ⇌ CO(2) + 2-Hydroxyethyl-ThPP | intracellular | 1.2.4.1, 2.2.1.6, 4.1.1.1 | SGPB_0741 or SGPB_0742 or SGPB_0257 or SGPB_0258 or SGPB_0708 or SGPB_0743 or SGPB_0744 or MetaCyc_GJYA_804_MONOMER or MetaCyc_GJYA_805_MONOMER | -
ATP:oxaloacetate carboxy-lyase (transphosphorylating;phosphoenolpyruvate-forming) | CO(2) + ADP + phosphoenolpyruvate ⇌ ATP + oxaloacetate | intracellular | 4.1.1.49 | SGPB_0625 or SGPB_1409 or MetaCyc_GJYA_688_MONOMER | -
phosphate:oxaloacetate carboxy-lyase (adding phosphate;phosphoenolpyruvate-forming) | H(+) + oxaloacetate + phosphate ⇌ CO(2) + H2O + phosphoenolpyruvate | intracellular | 4.1.1.31 | SGPB_1409 or SGPB_0625 | -
(S)-malate:NAD+ oxidoreductase (decarboxylating) | NAD(+) + (S)-malate ⇌ NADH(2-) + CO(2) + pyruvate | intracellular | 1.1.1.38, 1.1.1.39, 1.1.1.40, 4.1.1.3 | SGPB_0676 or SGPB_1856 or MetaCyc_GJYA_739_MONOMER or MetaCyc_GJYA_1928_MONOMER | -
pyruvate:ferredoxin 2-oxidoreductase (CoA-acetylating) | H(+) + CO(2) + reduced ferredoxin + acetyl-CoA(4-) ⇌ CoA + oxidized ferredoxin + pyruvate | intracellular | 1.2.7.-, 1.2.7.1 | SGPB_0741 or SGPB_0742 or SGPB_0743 or SGPB_0744 | -
(S)-Lactate:NAD+ oxidoreductase | H(+) + NADH(2-) + pyruvate ⇌ (S)-lactate + NAD(+) | intracellular | 1.1.1.27 | SGPB_0988 or SGPB_1272 or SGPB_1842 or MetaCyc_GJYA_1341_MONOMER or MetaCyc_GJYA_1914_MONOMER | -
(S)-Lactate:ferricytochrome-c 2-oxidoreductase | 2 H(+) + pyruvate + 2 ferrocytochrome c ⇌ (S)-lactate + 2 ferricytochrome c | intracellular | 1.1.2.3 | SGPB_0988 or SGPB_1272 or SGPB_1842 | -
(S)-Lactate:oxaloacetate oxidoreductase | pyruvate + (S)-malate ⇌ (S)-lactate + oxaloacetate | intracellular | 1.1.99.7 | SGPB_0988 or SGPB_1272 or SGPB_1842 | -
GTP:oxaloacetate carboxy-lyase (adding GTP;phosphoenolpyruvate-forming) | H(+) + oxaloacetate + GTP ⇌ CO(2) + GDP(2-) + phosphoenolpyruvate | intracellular | 4.1.1.32 | SGPB_0625 or SGPB_1409 | -
ITP:oxaloacetate carboxy-lyase (adding ITP; phosphoenolpyruvate-forming) | H(+) + CO(2) + phosphoenolpyruvate + IDP ⇌ ITP(3-) + oxaloacetate | intracellular | 4.1.1.32, 4.1.1.49 | SGPB_0625 or SGPB_1409 | -
(S)-malate:NAD+ oxidoreductase | H(+) + NADH(2-) + oxaloacetate ⇌ NAD(+) + (S)-malate | intracellular | 1.1.1.299, 1.1.1.37, 1.1.1.38 | MetaCyc_GJYA_1055_MONOMER | -
(S)-malate hydro-lyase (fumarate-forming) | H2O + fumarate(2-) ⇌ (S)-malate | intracellular | 4.2.1.2 | - | -
(S)-Malate:NADP+ oxidoreductase(oxaloacetate-decarboxylating) | CO(2) + pyruvate + NADPH ⇌ NADP(+) + (S)-malate | intracellular | 1.1.1.38, 1.1.1.39, 1.1.1.40, 4.1.1.3 | MetaCyc_GJYA_739_MONOMER | -
enzyme N6-(dihydrolipoyl)lysine:NAD+ oxidoreductase | H(+) + NADH(2-) + Enzyme N6-(lipoyl)lysine ⇌ dihydrolipoylprotein + NAD(+) | intracellular | 1.8.1.4 | SGPB_0744 or SGPB_0741 or SGPB_0742 or SGPB_0743 | -
acetaldehyde:NAD+ oxidoreductase (CoA-acetylating) | H(+) + NADH(2-) + acetyl-CoA(4-) ⇌ CoA + acetaldehyde + NAD(+) | intracellular | 1.2.1.10 | SGPB_0206 or MetaCyc_GJYA_244_MONOMER | -
(R)-Lactate:NAD+ oxidoreductase | H(+) + NADH(2-) + pyruvate ⇌ (R)-lactate + NAD(+) | intracellular | 1.1.1.28 | MetaCyc_GJYA_1624_MONOMER | -
(R)-S-Lactoylglutathione hydrolase | H(+) + (R)-lactate + glutathione ⇌ (R)-S-lactoylglutathionate(1-) + H2O | intracellular | 3.1.2.6 | MetaCyc_GJYA_1462_MONOMER | -
(R)-S-Lactoylglutathione methylglyoxal-lyase (isomerizing) | methylglyoxal + glutathione ⇌ (R)-S-lactoylglutathionate(1-) | intracellular | 4.4.1.5 | SGPB_0203 or MetaCyc_GJYA_1052_MONOMER or MetaCyc_GJYA_241_MONOMER | -
ATP:pyruvate 2-O-phosphotransferase | pyruvate + ATP ⇌ H(+) + ADP + phosphoenolpyruvate | intracellular | 2.7.1.40 | SGPB_0855 or SGPB_1343 or MetaCyc_GJYA_922_MONOMER | -
NTP:pyruvate O2-phosphotransferase | pyruvate + ribonucleoside triphosphate ⇌ ribonucleoside diphosphate + phosphoenolpyruvate | intracellular | 2.7.1.40 | SGPB_0855 | -
ATP:pyruvate,water phosphotransferase | H2O + pyruvate + ATP ⇌ 2 H(+) + AMP + phosphoenolpyruvate + phosphate | intracellular | 2.7.9.2 | SGPB_0855 | -
Acetyl-CoA:formate C-acetyltransferase | CoA + pyruvate ⇌ acetyl-CoA(4-) + formate | intracellular | 1.97.1.4, 2.3.1.54 | SGPB_0741 or SGPB_0742 or SGPB_0743 or SGPB_0744 | -
acetyl-CoA:3-methyl-2-oxobutanoate C-acetyltransferase (thioester-hydrolysing, carboxymethyl-forming) | H2O + acetyl-CoA(4-) + 3-methyl-2-oxobutanoate ⇌ H(+) + CoA + (2S)-2-isopropylmalate(2-) | intracellular | 2.3.3.13, 4.1.3.12 | SGPB_0629 or MetaCyc_GJYA_692_MONOMER | -
Acetyl-CoA:carbon-dioxide ligase (ADP-forming) | H(+) + malonyl-CoA(5-) + ADP + phosphate ⇌ acetyl-CoA(4-) + ATP + bicarbonate | intracellular | 6.4.1.2 | SGPB_0294 or SGPB_0296 or SGPB_0297 or SGPB_0298 | -
ATP:acetate phosphotransferase | acetyl phosphate(2-) + ADP ⇌ acetate + ATP | intracellular | 2.7.2.1, 2.7.2.15 | SGPB_0094 or MetaCyc_GJYA_131_MONOMER | -
Acetyl phosphate phosphohydrolase | H2O + acetyl phosphate(2-) ⇌ H(+) + acetate + phosphate | intracellular | 3.6.1.7 | SGPB_1630 | -
diphosphate:acetate phosphotransferase | acetyl phosphate(2-) + phosphate ⇌ diphosphate(3-) + acetate | intracellular | 2.7.2.12 | SGPB_0094 | -
Succinate:ubiquinone oxidoreductase | succinate(2-) + Ubiquinone ⇌ Ubiquinol + fumarate(2-) | intracellular | 1.3.5.1 | SGPB_1754 | -

Subsystem: Pyruvate metabolism